AGORA2 Staphylococcus aureus subsp aureus 21196: Pyruvate metabolism
Organism: Staphylococcus aureus subsp aureus 21196
22 reactions and 25 genes.

reaction | equation | compartment | EC | gene rule | PMID
aldehyde dehydrogenase (aminoacetaldehyde, nad[c]) | Aminoacetaldehyde + Water + Nicotinamide adenine dinucleotide ⇌ Glycine + 2 proton + Nicotinamide adenine dinucleotide - reduced | cytosol | 1.2.1.3 | SA21196_RS11595 or SA21196_RS08395 | -
acetoin dehydrogenase | (R)-Acetoin + Nicotinamide adenine dinucleotide → Diacetyl + proton + Nicotinamide adenine dinucleotide - reduced | cytosol | 1.1.1.5 | SA21196_RS06045 | -
2-Oxogluterate synthase | Carbon dioxide + Nicotinamide adenine dinucleotide - reduced + Succinyl-CoA → 2-Oxoglutarate + Coenzyme A + Nicotinamide adenine dinucleotide | cytosol | 1.2.4.2, 1.8.1.4, 2.3.1.61 | SA21196_RS07085 or SA21196_RS07080 | -
alcohol dehydrogenase (glycerol) | D-Glyceraldehyde + proton + Nicotinamide adenine dinucleotide - reduced ⇌ Glycerol + Nicotinamide adenine dinucleotide | cytosol | 1.1.1.1 | SA21196_RS17370 or SA21196_RS05935 | -
Dihydroxyacetone phosphotransferase | glycerone + Phosphoenolpyruvate → Dihydroxyacetone phosphate + Pyruvate | cytosol | 2.7.1.121 | SA21196_RS16335 or SA21196_RS16335 or SA21196_RS16340 or SA21196_RS16345 | -
D-Lactate Dehydrogenase | D-lactate + Nicotinamide adenine dinucleotide ⇌ proton + Nicotinamide adenine dinucleotide - reduced + Pyruvate | cytosol | 1.1.1.28 | SA21196_RS11815 | -
pyruvate formate lyase | Coenzyme A + Pyruvate → Acetyl-CoA + Formate | cytosol | 2.3.1.54 | SA21196_RS09935 or SA21196_RS09930 | -
acetaldehyde dehydrogenase (acetylating) | Acetaldehyde + Coenzyme A + Nicotinamide adenine dinucleotide ⇌ Acetyl-CoA + proton + Nicotinamide adenine dinucleotide - reduced | cytosol | 1.2.1.10 | SA21196_RS05935 | -
Acetyl-CoA:carbon-dioxide ligase (ADP-forming) | Acetyl-CoA + Carboxybiotin-carboxyl-carrier protein → Holocarboxylase (biotin covalent bound to Lys residue of apoC) + Malonyl-CoA | cytosol | 6.4.1.2 | SA21196_RS07315 and SA21196_RS07310 | -
phosphotransacetylase | Acetyl-CoA + hydrogenphosphate ⇌ Acetyl phosphate + Coenzyme A | cytosol | 2.3.1.8 | SA21196_RS04940 | -
acetate kinase | Acetate + ATP ⇌ Acetyl phosphate + ADP | cytosol | 2.7.2.1 | SA21196_RS07365 | -
acylphosphatase (2) | Acetyl phosphate + Water → Acetate + proton + hydrogenphosphate | cytosol | 3.6.1.7 | SA21196_RS07040 | -
pyruvate oxidase | Water + Pyruvate + Ubiquinone-8 → Acetate + Carbon dioxide + Ubiquinol-8 | cytosol | 1.2.2.2 | SA21196_RS11890 or SA21196_RS11890 | -
pyruvate decarboxylase | proton + Pyruvate → Acetaldehyde + Carbon dioxide | cytosol | 4.1.1.1 | SA21196_RS10105 | -
Hydroxyacylglutathione Hydrolase | Water + (R)-S-lactoylglutathionate(1-) → Reduced glutathione + proton + D-lactate | cytosol | 3.1.2.6 | SA21196_RS13955 | -
D-Lactate dehydrogenase irreversible | 2 Ferricytochrome c + D-lactate → 2 Ferrocytochrome C + 2 proton + Pyruvate | cytosol | 1.1.2.4, 1.1.2.5 | SA21196_RS11815 | -
D-lactate dehydrogenase | D-lactate + Ubiquinone-8 → Pyruvate + Ubiquinol-8 | cytosol | 1.1.2.4 | SA21196_RS11815 | -
Lactaldehyde Dehydrogenase | Water + (S)-lactaldehyde + Nicotinamide adenine dinucleotide → 2 proton + L-lactate + Nicotinamide adenine dinucleotide - reduced | cytosol | 1.2.1.22 | SA21196_RS05845 | -
L-Lactate dehydrogenase, irreversible | 2 Ferricytochrome c + L-lactate → 2 Ferrocytochrome C + 2 proton + Pyruvate | cytosol | - | SA21196_RS08955 or SA21196_RS09855 | -
L-Lactate dehydrogenase (ubiquinone) | L-lactate + Ubiquinone-8 → Pyruvate + Ubiquinol-8 | cytosol | 1.1.2.3 | SA21196_RS09855 or SA21196_RS08955 | -
L-Lactate dehydrogenase (menaquinone) | L-lactate + Menaquinone 8 → Menaquinol 8 + Pyruvate | cytosol | 1.1.2.3 | SA21196_RS09855 or SA21196_RS08955 | -
Malic Enzyme (NADP) | L-malate + Nicotinamide adenine dinucleotide phosphate → Carbon dioxide + Nicotinamide adenine dinucleotide phosphate - reduced + Pyruvate | cytosol | 1.1.1.40 | SA21196_RS07320 | -

Genes: SA21196_RS11595, SA21196_RS08395, SA21196_RS05935, SA21196_RS07315, SA21196_RS07310, SA21196_RS07365, SA21196_RS06045, SA21196_RS07040, SA21196_RS07085, SA21196_RS07080, SA21196_RS17370, SA21196_RS16335, SA21196_RS16340, SA21196_RS16345, SA21196_RS11815, SA21196_RS13955, SA21196_RS05845, SA21196_RS08955, SA21196_RS09855, SA21196_RS07320, SA21196_RS09935, SA21196_RS09930, SA21196_RS11890, SA21196_RS04940, SA21196_RS10105